AGORA2 Yersinia enterocolitica subsp enterocolitica 8081: Transport, periplasmatic (part 2 of 2)
Organism: Yersinia enterocolitica subsp enterocolitica 8081
358 reactions.

- ATP [cytosol] + Glycylphenylalanine [periplasm] + H2O [cytosol] → ADP [cytosol] + Glycylphenylalanine [cytosol] + H+ [cytosol] + phosphate [cytosol]. Glycyl-L-phenylalanine transport via ABC system, periplasmatic, no gene assigned.
- Glycylproline [extracellular space] ⇌ Glycylproline [periplasm]. Glycylproline diffusion extracellular to periplasm, no gene assigned.
- ATP [cytosol] + Glycylproline [periplasm] + H2O [cytosol] → ADP [cytosol] + Glycylproline [cytosol] + H+ [cytosol] + phosphate [cytosol]. Glycyl-L-proline transport via ABC system, periplasmatic, no gene assigned.
- Glycyl-L-tyrosine [extracellular space] ⇌ Glycyl-L-tyrosine [periplasm]. Glycyl-L-tyrosine diffusion extracellular to periplasm, no gene assigned.
- ATP [cytosol] + Glycyl-L-tyrosine [periplasm] + H2O [cytosol] → ADP [cytosol] + Glycyl-L-tyrosine [cytosol] + H+ [cytosol] + phosphate [cytosol]. Glycyl-L-tyrosine transport via ABC system, periplasmatic, no gene assigned.
- Glycine [extracellular space] ⇌ Glycine [periplasm]. Glycine diffusion extracellular to periplasm, no gene assigned.
- Glycine [periplasm] + H+ [periplasm] ⇌ Glycine [cytosol] + H+ [cytosol]. Glycine Reversible Transport via Proton Symport, periplasmatic, no gene assigned.
- Guanine [extracellular space] ⇌ Guanine [periplasm]. Guanine diffusion extracellular to periplasm, no gene assigned.
- Guanine [periplasm] + H+ [periplasm] → Guanine [cytosol] + H+ [cytosol]. guanine transport in via proton symport, periplasmatic, no gene assigned.
- H2O [extracellular space] ⇌ H2O [periplasm]. Water diffusion extracellular to periplasm, no gene assigned.
- H2O [periplasm] ⇌ H2O [cytosol]. H2O Transport via Diffusion, periplasmatic, no gene assigned.
- Hydrogen sulfide [extracellular space] ⇌ Hydrogen sulfide [periplasm]. Hydrogen sulfide diffusion extracellular to periplasm, no gene assigned.
- Hydrogen sulfide [periplasm] ⇌ Hydrogen sulfide [cytosol]. h2s transport (diffusion), periplasmatic, no gene assigned.
- Hexadecanoate (n-C16:0) [extracellular space] ⇌ Hexadecanoate (n-C16:0) [periplasm]. Hexadecanoate (n-C16:0) diffusion extracellular to periplasm, no gene assigned.
- H+ [periplasm] + Hexadecanoate (n-C16:0) [periplasm] → H+ [cytosol] + Hexadecanoate (n-C16:0) [cytosol]. Hexadecanoate transport via proton symport, periplasmatic, no gene assigned.
- ATP [cytosol] + H2O [cytosol] + Hg2+ [cytosol] → ADP [cytosol] + H+ [cytosol] + Hg2+ [periplasm] + phosphate [cytosol]. Mercury (Hg+2) ABC transporter, periplasmatic, no gene assigned.
- Hg2+ [extracellular space] ⇌ Hg2+ [periplasm]. Hg2+ diffusion extracellular to periplasm, no gene assigned.
- L-histidine [extracellular space] ⇌ L-histidine [periplasm]. L-histidine diffusion extracellular to periplasm, no gene assigned.
- L-histidine [cytosol] ⇌ L-histidine [periplasm]. Transport of L-Histidine by Y+ Transporter, periplasmatic, no gene assigned.
- ATP [cytosol] + H2O [cytosol] + L-histidine [periplasm] → ADP [cytosol] + H+ [cytosol] + L-histidine [cytosol] + phosphate [cytosol]. L-histidine transport via ABC system, periplasmatic (EC 3.6.3.21), no gene assigned.
- Hypoxanthine [extracellular space] ⇌ Hypoxanthine [periplasm]. Hypoxanthine diffusion extracellular to periplasm, no gene assigned.
- Hypoxanthine [periplasm] ⇌ Hypoxanthine [cytosol]. Hypoxanthine Transport, periplasmatic, no gene assigned.
- H+ [extracellular space] ⇌ H+ [periplasm]. proton diffusion extracellular to periplasm, no gene assigned.
- L-isoleucine [extracellular space] ⇌ L-isoleucine [periplasm]. L-isoleucine diffusion extracellular to periplasm, no gene assigned.
- ATP [cytosol] + H2O [cytosol] + L-isoleucine [periplasm] → ADP [cytosol] + H+ [cytosol] + L-isoleucine [cytosol] + phosphate [cytosol]. L-isoleucine transport via ABC system, periplasmatic, no gene assigned.
- H+ [periplasm] + L-isoleucine [periplasm] ⇌ H+ [cytosol] + L-isoleucine [cytosol]. L-isoleucine reversible transport via proton symport, periplasmatic, no gene assigned.
- Indole [extracellular space] ⇌ Indole [periplasm]. Indole diffusion extracellular to periplasm, no gene assigned.
- H+ [periplasm] + Indole [periplasm] ⇌ H+ [cytosol] + Indole [cytosol]. Indole transport via proton symport, reversible, periplasmatic, no gene assigned.
- Kestopentaose (4 fru, 1 glc inulin-type fructo-oligosaccharide) [extracellular space] ⇌ Kestopentaose (4 fru, 1 glc inulin-type fructo-oligosaccharide) [periplasm]. Kestopentaose (4 fru, 1 glc inulin-type fructo-oligosaccharide) diffusion extracellular to periplasm, no gene assigned.
- Kestotetraose (3 fru, 1 glc inulin-type fructo-oligosaccharide) [extracellular space] ⇌ Kestotetraose (3 fru, 1 glc inulin-type fructo-oligosaccharide) [periplasm]. Kestotetraose (3 fru, 1 glc inulin-type fructo-oligosaccharide) diffusion extracellular to periplasm, no gene assigned.
- Kestose (2 fru, 1 glc inulin-type fructo-oligosaccharide) [extracellular space] ⇌ Kestose (2 fru, 1 glc inulin-type fructo-oligosaccharide) [periplasm]. Kestose (2 fru, 1 glc inulin-type fructo-oligosaccharide) diffusion extracellular to periplasm, no gene assigned.
- Lactulose [extracellular space] ⇌ Lactulose [periplasm]. Lactulose diffusion extracellular to periplasm, no gene assigned.
- D-lactate [extracellular space] ⇌ D-lactate [periplasm]. D-lactate diffusion extracellular to periplasm, no gene assigned.
- H+ [periplasm] + D-lactate [periplasm] ⇌ H+ [cytosol] + D-lactate [cytosol]. D-Lactate Transport via Proton Symport, periplasmatic, no gene assigned.
- Lactose [extracellular space] ⇌ Lactose [periplasm]. Lactose diffusion extracellular to periplasm, no gene assigned.
- H+ [periplasm] + Lactose [periplasm] ⇌ H+ [cytosol] + Lactose [cytosol]. Lactose transport via proton symport, periplasmatic, no gene assigned.
- L-leucine [extracellular space] ⇌ L-leucine [periplasm]. L-leucine diffusion extracellular to periplasm, no gene assigned.
- ATP [cytosol] + H2O [cytosol] + L-leucine [periplasm] → ADP [cytosol] + H+ [cytosol] + L-leucine [cytosol] + phosphate [cytosol]. L-leucine transport via ABC system, periplasmatic, no gene assigned.
- H+ [periplasm] + L-leucine [periplasm] ⇌ H+ [cytosol] + L-leucine [cytosol]. L-leucine reversible transport via proton symport, periplasmatic, no gene assigned.
- L-lysine [extracellular space] ⇌ L-lysine [periplasm]. L-lysine diffusion extracellular to periplasm, no gene assigned.
- H+ [periplasm] + L-lysine [cytosol] → H+ [cytosol] + L-lysine [periplasm]. L-lysine transport out via proton antiport (cytoplasm to extracellular), periplasmatic, no gene assigned.
- Maltohexaose [extracellular space] ⇌ Maltohexaose [periplasm]. Maltohexaose diffusion extracellular to periplasm, no gene assigned.
- ATP [cytosol] + H2O [cytosol] + Maltohexaose [periplasm] → ADP [cytosol] + H+ [cytosol] + Maltohexaose [cytosol] + phosphate [cytosol]. maltohexaose transport via ABC system, periplasmatic, no gene assigned.
- maltotriose [extracellular space] ⇌ maltotriose [periplasm]. maltotriose diffusion extracellular to periplasm, no gene assigned.
- ATP [cytosol] + H2O [cytosol] + maltotriose [periplasm] → ADP [cytosol] + H+ [cytosol] + maltotriose [cytosol] + phosphate [cytosol]. Maltotriose transport via ABC system, periplasmatic (EC 3.6.3), no gene assigned.
- Maltose [extracellular space] ⇌ Maltose [periplasm]. Maltose diffusion extracellular to periplasm, no gene assigned.
- ATP [cytosol] + H2O [cytosol] + Maltose [periplasm] → ADP [cytosol] + H+ [cytosol] + Maltose [cytosol] + phosphate [cytosol]. maltose transport via ABC system, periplasmatic (EC 3.6.3.19), no gene assigned.
- Maltose [periplasm] + Phosphoenolpyruvate [cytosol] → Maltose 6-phosphate [cytosol] + Pyruvate [cytosol]. maltose transport via PEP:Pyr PTS, periplasmatic, no gene assigned.
- D-Mannose [extracellular space] ⇌ D-Mannose [periplasm]. D-Mannose diffusion extracellular to periplasm, no gene assigned.
- ATP [cytosol] + H2O [cytosol] + D-Mannose [periplasm] → ADP [cytosol] + H+ [cytosol] + D-Mannose [cytosol] + phosphate [cytosol]. mannose transport via ABC transporter, periplasmatic, no gene assigned.
- D-Mannose [periplasm] + Phosphoenolpyruvate [cytosol] → D-Mannose 6-phosphate [cytosol] + Pyruvate [cytosol]. D-mannose transport via PEP:Pyr PTS, periplasmatic, no gene assigned.
- methanol [extracellular space] ⇌ methanol [periplasm]. methanol diffusion extracellular to periplasm, no gene assigned.
- methanol [periplasm] ⇌ methanol [cytosol]. Methanol Diffusion, periplasmatic, no gene assigned.
- L-methionyl-L-alanine [extracellular space] ⇌ L-methionyl-L-alanine [periplasm]. L-methionyl-L-alanine diffusion extracellular to periplasm, no gene assigned.
- ATP [cytosol] + H2O [cytosol] + L-methionyl-L-alanine [periplasm] → ADP [cytosol] + H+ [cytosol] + L-methionyl-L-alanine [cytosol] + phosphate [cytosol]. L-methionyl-L-alanine transport via ABC system, periplasmatic, no gene assigned.
- L-methionine-R-sulfoxide [extracellular space] ⇌ L-methionine-R-sulfoxide [periplasm]. L-methionine-R-sulfoxide diffusion extracellular to periplasm, no gene assigned.
- ATP [cytosol] + H2O [cytosol] + L-methionine-R-sulfoxide [periplasm] → ADP [cytosol] + H+ [cytosol] + L-methionine-R-sulfoxide [cytosol] + phosphate [cytosol]. L-methionine R-oxide transport via ABC system, periplasmatic, no gene assigned.
- L-Methionine Sulfoxide [extracellular space] ⇌ L-Methionine Sulfoxide [periplasm]. L-Methionine Sulfoxide diffusion extracellular to periplasm, no gene assigned.
- ATP [cytosol] + H2O [cytosol] + L-Methionine Sulfoxide [periplasm] → ADP [cytosol] + H+ [cytosol] + L-Methionine Sulfoxide [cytosol] + phosphate [cytosol]. L-methionine S-oxide transport via ABC system, periplasmatic, no gene assigned.
- D-Methionine [extracellular space] ⇌ D-Methionine [periplasm]. D-Methionine diffusion extracellular to periplasm, no gene assigned.
- ATP [cytosol] + H2O [cytosol] + D-Methionine [periplasm] → ADP [cytosol] + H+ [cytosol] + D-Methionine [cytosol] + phosphate [cytosol]. D-methionine transport via ABC system, periplasmatic, no gene assigned.
- L-methionine [extracellular space] ⇌ L-methionine [periplasm]. L-methionine diffusion extracellular to periplasm, no gene assigned.
- ATP [cytosol] + H2O [cytosol] + L-methionine [periplasm] → ADP [cytosol] + H+ [cytosol] + L-methionine [cytosol] + phosphate [cytosol]. L-methionine transport via ABC system, periplasmatic, no gene assigned.
- magnesium [extracellular space] ⇌ magnesium [periplasm]. magnesium diffusion extracellular to periplasm, no gene assigned.
- ATP [cytosol] + H2O [cytosol] + magnesium [periplasm] → ADP [cytosol] + H+ [cytosol] + magnesium [cytosol] + phosphate [cytosol]. magnesium transport via ABC system, periplasmatic, no gene assigned.
- magnesium [cytosol] ⇌ magnesium [periplasm]. magnesium transport in/out via permease (no H+), periplasmatic, no gene assigned.
- Menaquinone 8 [cytosol] ⇌ Menaquinone 8 [periplasm]. Menaquinone Secretion/ Uptake (Menaquinone 8), periplasmatic, no gene assigned.
- Menaquinone 8 [extracellular space] ⇌ Menaquinone 8 [periplasm]. Menaquinone 8 diffusion extracellular to periplasm, no gene assigned.
- Mn2+ [extracellular space] ⇌ Mn2+ [periplasm]. Mn2+ diffusion extracellular to periplasm, no gene assigned.
- ATP [cytosol] + H2O [cytosol] + Mn2+ [periplasm] → ADP [cytosol] + H+ [cytosol] + Mn2+ [cytosol] + phosphate [cytosol]. manganese transport via ABC system, periplasmatic, no gene assigned.
- H+ [periplasm] + Mn2+ [periplasm] → H+ [cytosol] + Mn2+ [cytosol]. manganese transport in via proton symport, periplasmatic, no gene assigned.
- D-Mannitol [extracellular space] ⇌ D-Mannitol [periplasm]. D-Mannitol diffusion extracellular to periplasm, no gene assigned.
- D-Mannitol [periplasm] + Phosphoenolpyruvate [cytosol] → D-Mannitol 1-phosphate [cytosol] + Pyruvate [cytosol]. mannitol transport via PEP:Pyr PTS, periplasmatic, no gene assigned.
- Sodium [extracellular space] ⇌ Sodium [periplasm]. Sodium diffusion extracellular to periplasm, no gene assigned.
- Nicotinate [extracellular space] ⇌ Nicotinate [periplasm]. Nicotinate diffusion extracellular to periplasm, no gene assigned.
- H+ [periplasm] + Sodium [cytosol] ⇌ H+ [cytosol] + Sodium [periplasm]. Sodium Proton Antiporter (H:Na Is 1:1), periplasmatic, no gene assigned.
- Nicotinamide [extracellular space] ⇌ Nicotinamide [periplasm]. Nicotinamide diffusion extracellular to periplasm, no gene assigned.
- Ammonium [periplasm] ⇌ Ammonium [cytosol]. Transport of Ammonium ion, periplasmatic, no gene assigned.
- Ammonium [extracellular space] ⇌ Ammonium [periplasm]. Ammonium diffusion extracellular to periplasm, no gene assigned.
- nickel [extracellular space] ⇌ nickel [periplasm]. nickel diffusion extracellular to periplasm, no gene assigned.
- ATP [cytosol] + H2O [cytosol] + nickel [periplasm] → ADP [cytosol] + H+ [cytosol] + nickel [cytosol] + phosphate [cytosol]. nickel transport via ABC system, periplasmatic, no gene assigned.
- NMN [extracellular space] ⇌ NMN [periplasm]. NMN diffusion extracellular to periplasm, no gene assigned.
- NMN [periplasm] → NMN [cytosol]. NMN permease, periplasmatic, no gene assigned.
- Nitrite [extracellular space] ⇌ Nitrite [periplasm]. Nitrite diffusion extracellular to periplasm, no gene assigned.
- H+ [periplasm] + Nitrite [periplasm] ⇌ H+ [cytosol] + Nitrite [cytosol]. nitrite transport in via proton symport, reversible, periplasmatic, no gene assigned.
- Nitrite [cytosol] + Nitrate [periplasm] → Nitrite [periplasm] + Nitrate [cytosol]. nitrate transport in via nitrite antiport, periplasmatic, no gene assigned.
- Nitrate [extracellular space] ⇌ Nitrate [periplasm]. Nitrate diffusion extracellular to periplasm, no gene assigned.
- H+ [periplasm] + Nitrate [periplasm] → H+ [cytosol] + Nitrate [cytosol]. nitrate transport in via proton symport, periplasmatic, no gene assigned.
- O2 [extracellular space] ⇌ O2 [periplasm]. O2 diffusion extracellular to periplasm, no gene assigned.
- O2 [periplasm] ⇌ O2 [cytosol]. O2 Transport (Diffusion), periplasmatic, no gene assigned.
- octadecanoate (n-C18:0) [extracellular space] ⇌ octadecanoate (n-C18:0) [periplasm]. octadecanoate (n-C18:0) diffusion extracellular to periplasm, no gene assigned.
- H+ [periplasm] + octadecanoate (n-C18:0) [periplasm] → H+ [cytosol] + octadecanoate (n-C18:0) [cytosol]. Octadecanoate transport via proton symport, periplasmatic, no gene assigned.
- Lead [extracellular space] ⇌ Lead [periplasm]. Lead diffusion extracellular to periplasm, no gene assigned.
- ATP [cytosol] + H2O [cytosol] + Lead [cytosol] → ADP [cytosol] + H+ [cytosol] + Lead [periplasm] + phosphate [cytosol]. Lead (Pb+2) ABC transporter, periplasmatic, no gene assigned.
- p-Cresol [extracellular space] ⇌ p-Cresol [periplasm]. p-Cresol diffusion extracellular to periplasm, no gene assigned.
- H+ [periplasm] + p-Cresol [periplasm] ⇌ H+ [cytosol] + p-Cresol [cytosol]. p-cresol transport via proton symport, periplasmatic, no gene assigned.
- L-phenylalanine [extracellular space] ⇌ L-phenylalanine [periplasm]. L-phenylalanine diffusion extracellular to periplasm, no gene assigned.
- H+ [periplasm] + L-phenylalanine [periplasm] → H+ [cytosol] + L-phenylalanine [cytosol]. L-phenylalanine transport via proton symport, periplasmatic, no gene assigned.
- L-phenylalanine [periplasm] ⇌ L-phenylalanine [cytosol]. Transport of L-Phenylalanine  via Diffusion, periplasmatic, no gene assigned.
- Pimelate [extracellular space] ⇌ Pimelate [periplasm]. Pimelate diffusion extracellular to periplasm, no gene assigned.
- Pimelate [periplasm] ⇌ Pimelate [cytosol]. pimelate transport via diffusion, reversible, periplasmatic, no gene assigned.
- ATP [cytosol] + H2O [cytosol] + phosphate [periplasm] → ADP [cytosol] + H+ [cytosol] + 2 phosphate [cytosol]. phosphate transport via ABC system, periplasmatic, no gene assigned.
- H+ [periplasm] + phosphate [periplasm] → H+ [cytosol] + phosphate [cytosol]. PIt6b irreversible, periplasmatic, no gene assigned.
- 3 Sodium [periplasm] + phosphate [periplasm] → 3 Sodium [cytosol] + phosphate [cytosol]. PIt7ir, periplasmatic, no gene assigned.
- phosphate [extracellular space] ⇌ phosphate [periplasm]. hydrogenphosphate diffusion extracellular to periplasm, no gene assigned.
- (R)-Pantothenate [extracellular space] ⇌ (R)-Pantothenate [periplasm]. (R)-Pantothenate diffusion extracellular to periplasm, no gene assigned.
- Sodium [periplasm] + (R)-Pantothenate [periplasm] → Sodium [cytosol] + (R)-Pantothenate [cytosol]. Pantothenate sodium symporter, periplasmatic, no gene assigned.
- Propionate [extracellular space] ⇌ Propionate [periplasm]. propionate diffusion extracellular to periplasm, no gene assigned.
- H+ [periplasm] + Propionate [periplasm] → H+ [cytosol] + Propionate [cytosol]. propionate transport in via proton symport irreversible, periplasmatic, no gene assigned.
- H+ [cytosol] + Propionate [cytosol] ⇌ H+ [periplasm] + Propionate [periplasm]. Propionate transport via proton symport reversible, periplasmatic, no gene assigned.
- Diphosphate [cytosol] → Diphosphate [periplasm]. Diphosphate exporter, periplasmatic, no gene assigned.
- Diphosphate [extracellular space] ⇌ Diphosphate [periplasm]. Diphosphate diffusion extracellular to periplasm, no gene assigned.
- Phenylpropanoate [extracellular space] ⇌ Phenylpropanoate [periplasm]. Phenylpropanoate diffusion extracellular to periplasm, no gene assigned.
- L-proline [extracellular space] ⇌ L-proline [periplasm]. L-proline diffusion extracellular to periplasm, no gene assigned.
- L-proline [periplasm] ⇌ L-proline [cytosol]. Transport of Proline via Pat4, periplasmatic, no gene assigned.
- H+ [periplasm] + L-proline [periplasm] → H+ [cytosol] + L-proline [cytosol]. L proline transport in via proton symport, periplasmatic, no gene assigned.
- Sodium [periplasm] + L-proline [periplasm] → Sodium [cytosol] + L-proline [cytosol]. Na+/Proline-L Symporter, periplasmatic, no gene assigned.
- Pyridoxamine [extracellular space] ⇌ Pyridoxamine [periplasm]. Pyridoxamine diffusion extracellular to periplasm, no gene assigned.
- ATP [cytosol] + H2O [cytosol] + Pyridoxamine [periplasm] → ADP [cytosol] + H+ [cytosol] + phosphate [cytosol] + Pyridoxamine [cytosol]. Pyridoxamine transport via ECF transporter, periplasmatic, no gene assigned.
- Pyridoxine [extracellular space] ⇌ Pyridoxine [periplasm]. Pyridoxine diffusion extracellular to periplasm, no gene assigned.
- ATP [cytosol] + H2O [cytosol] + Pyridoxine [periplasm] → ADP [cytosol] + H+ [cytosol] + phosphate [cytosol] + Pyridoxine [cytosol]. Pyridoxine transport via ECF transporter, periplasmatic, no gene assigned.
- Pyridoxal [extracellular space] ⇌ Pyridoxal [periplasm]. Pyridoxal diffusion extracellular to periplasm, no gene assigned.
- ATP [cytosol] + H2O [cytosol] + Pyridoxal [periplasm] → ADP [cytosol] + H+ [cytosol] + phosphate [cytosol] + Pyridoxal [cytosol]. Pyridoxal transport via ECF transporter, periplasmatic, no gene assigned.
- R406 [extracellular space] ⇌ R406 [periplasm]. R406 diffusion extracellular to periplasm, no gene assigned.
- R788 (Fostamatinib) [extracellular space] ⇌ R788 (Fostamatinib) [periplasm]. R788 (Fostamatinib) diffusion extracellular to periplasm, no gene assigned.
- D-ribose [extracellular space] ⇌ D-ribose [periplasm]. D-ribose diffusion extracellular to periplasm, no gene assigned.
- ATP [cytosol] + H2O [cytosol] + D-ribose [periplasm] → ADP [cytosol] + H+ [cytosol] + phosphate [cytosol] + D-ribose [cytosol]. D-ribose transport via ABC system, periplasmatic (EC 3.6.3.17), no gene assigned.
- ATP [cytosol] + H2O [cytosol] + D-ribose [cytosol] → ADP [cytosol] + H+ [cytosol] + phosphate [cytosol] + D-ribose [periplasm]. D-ribose transport out via ABC system, periplasmatic, no gene assigned.
- Salicin [extracellular space] ⇌ Salicin [periplasm]. Salicin diffusion extracellular to periplasm, no gene assigned.
- Phosphoenolpyruvate [cytosol] + Salicin [periplasm] → Pyruvate [cytosol] + Salicin 6-phosphate [cytosol]. salicin transport via PEP:Pyr PTS, periplasmatic, no gene assigned.
- D-glucitol [extracellular space] ⇌ D-glucitol [periplasm]. D-glucitol diffusion extracellular to periplasm, no gene assigned.
- Phosphoenolpyruvate [cytosol] + D-glucitol [periplasm] → Pyruvate [cytosol] + D-Sorbitol 6-phosphate [cytosol]. D sorbitol transport via PEPPyr PTS, periplasmatic, no gene assigned.
- D-serine [extracellular space] ⇌ D-serine [periplasm]. D-serine diffusion extracellular to periplasm, no gene assigned.
- H+ [periplasm] + D-serine [periplasm] ⇌ H+ [cytosol] + D-serine [cytosol]. d_Serine transport via proton symport, periplasmatic, no gene assigned.
- L-serine [extracellular space] ⇌ L-serine [periplasm]. L-serine diffusion extracellular to periplasm, no gene assigned.
- H+ [periplasm] + L-serine [periplasm] → H+ [cytosol] + L-serine [cytosol]. Major Facilitator (Mfs) Tcdb:2.A.18.8.1, periplasmatic, no gene assigned.
- L-serine [periplasm] ⇌ L-serine [cytosol]. Major Facilitator (Mfs) Tcdb:2.A.1.44.1, periplasmatic, no gene assigned.
- Siroheme [extracellular space] ⇌ Siroheme [periplasm]. Siroheme diffusion extracellular to periplasm, no gene assigned.
- ATP [cytosol] + H2O [cytosol] + Siroheme [periplasm] → ADP [cytosol] + H+ [cytosol] + phosphate [cytosol] + Siroheme [cytosol]. Siroheme transport via ABC system, periplasmatic, no gene assigned.
- sulfate [extracellular space] ⇌ sulfate [periplasm]. sulfate diffusion extracellular to periplasm, no gene assigned.
- H+ [periplasm] + sulfate [periplasm] ⇌ H+ [cytosol] + sulfate [cytosol]. sulfate transport in via proton symport, periplasmatic, no gene assigned.
- ATP [cytosol] + H2O [cytosol] + sulfate [periplasm] → ADP [cytosol] + H+ [cytosol] + phosphate [cytosol] + sulfate [cytosol]. sulfate transport via ABC system, periplasmatic (EC 3.6.3.25), no gene assigned.
- Spermidine [extracellular space] ⇌ Spermidine [periplasm]. Spermidine diffusion extracellular to periplasm, no gene assigned.
- ATP [cytosol] + H2O [cytosol] + Spermidine [periplasm] → ADP [cytosol] + H+ [cytosol] + phosphate [cytosol] + Spermidine [cytosol]. spermidine transport via ABC system, periplasmatic (EC 3.6.3.31), no gene assigned.
- Spermidine [cytosol] → Spermidine [periplasm]. spermidine excretion (cytosol to extracellular), periplasmatic, no gene assigned.
- H+ [cytosol] + Serotonin [cytosol] → H+ [periplasm] + Serotonin [periplasm]. Dopamine transport out via proton symport, periplasmatic, no gene assigned.
- Serotonin [extracellular space] ⇌ Serotonin [periplasm]. serotonin(1+) diffusion extracellular to periplasm, no gene assigned.
- Sucrose [extracellular space] ⇌ Sucrose [periplasm]. Sucrose diffusion extracellular to periplasm, no gene assigned.
- Phosphoenolpyruvate [cytosol] + Sucrose [periplasm] → Pyruvate [cytosol] + Sucrose 6-phosphate [cytosol]. sucrose transport via PEP:Pyr PTS, periplasmatic, no gene assigned.
- Taurine [extracellular space] ⇌ Taurine [periplasm]. Taurine diffusion extracellular to periplasm, no gene assigned.
- ATP [cytosol] + H2O [cytosol] + Taurine [periplasm] → ADP [cytosol] + H+ [cytosol] + phosphate [cytosol] + Taurine [cytosol]. taurine transport via ABC system, periplasmatic (EC 3.6.3.36), no gene assigned.
- Tetrathionate [extracellular space] ⇌ Tetrathionate [periplasm]. Tetrathionate diffusion extracellular to periplasm, no gene assigned.
- Thiamin [extracellular space] ⇌ Thiamin [periplasm]. Thiamin diffusion extracellular to periplasm, no gene assigned.
- ATP [cytosol] + H2O [cytosol] + Thiamin [periplasm] → ADP [cytosol] + H+ [cytosol] + phosphate [cytosol] + Thiamin [cytosol]. thiamine transport via ABC system, periplasmatic, no gene assigned.
- L-threonine [extracellular space] ⇌ L-threonine [periplasm]. L-threonine diffusion extracellular to periplasm, no gene assigned.
- H+ [periplasm] + L-threonine [periplasm] ⇌ H+ [cytosol] + L-threonine [cytosol]. L-threonine reversible transport via proton symport, periplasmatic, no gene assigned.
- Trimethylamine N-oxide [extracellular space] ⇌ Trimethylamine N-oxide [periplasm]. Trimethylamine N-oxide diffusion extracellular to periplasm, no gene assigned.
- trimethylamine [extracellular space] ⇌ trimethylamine [periplasm]. trimethylamine diffusion extracellular to periplasm, no gene assigned.
- Trehalose [extracellular space] ⇌ Trehalose [periplasm]. Trehalose diffusion extracellular to periplasm, no gene assigned.
- Phosphoenolpyruvate [cytosol] + Trehalose [periplasm] → Pyruvate [cytosol] + alpha,alpha-Trehalose 6-phosphate [cytosol]. trehalose transport via PEP:Pyr PTS, periplasmatic (EC 2.7.1.69), no gene assigned.
- L-tryptophan [extracellular space] ⇌ L-tryptophan [periplasm]. L-tryptophan diffusion extracellular to periplasm, no gene assigned.
- H+ [periplasm] + L-tryptophan [periplasm] ⇌ H+ [cytosol] + L-tryptophan [cytosol]. L-tryptophan reversible transport via proton symport, periplasmatic, no gene assigned.
- H+ [cytosol] + Tryptamine [cytosol] → H+ [periplasm] + Tryptamine [periplasm]. Tryptamine transport out via proton symport, periplasmatic, no gene assigned.
- Tryptamine [extracellular space] ⇌ Tryptamine [periplasm]. Tryptamine diffusion extracellular to periplasm, no gene assigned.
- thiosulfate(2-) [extracellular space] ⇌ thiosulfate(2-) [periplasm]. thiosulfate(2-) diffusion extracellular to periplasm, no gene assigned.
- ATP [cytosol] + H2O [cytosol] + thiosulfate(2-) [periplasm] → ADP [cytosol] + H+ [cytosol] + phosphate [cytosol] + thiosulfate(2-) [cytosol]. thiosulfate transport via ABC system, periplasmatic (EC 3.6.3.25), no gene assigned.
- tetradecanoate (n-C14:0) [extracellular space] ⇌ tetradecanoate (n-C14:0) [periplasm]. tetradecanoate (n-C14:0) diffusion extracellular to periplasm, no gene assigned.
- H+ [periplasm] + tetradecanoate (n-C14:0) [periplasm] → H+ [cytosol] + tetradecanoate (n-C14:0) [cytosol]. Tetradecanoate transport via proton symport, periplasmatic, no gene assigned.
- L-tyrosine [extracellular space] ⇌ L-tyrosine [periplasm]. L-tyrosine diffusion extracellular to periplasm, no gene assigned.
- H+ [periplasm] + L-tyrosine [periplasm] ⇌ H+ [cytosol] + L-tyrosine [cytosol]. L-tyrosine reversible transport via proton symport, periplasmatic, no gene assigned.
- uracil [extracellular space] ⇌ uracil [periplasm]. uracil diffusion extracellular to periplasm, no gene assigned.
- H+ [periplasm] + uracil [periplasm] → H+ [cytosol] + uracil [cytosol]. uracil transport in via proton symport, periplasmatic, no gene assigned.
- Urea [extracellular space] ⇌ Urea [periplasm]. Urea diffusion extracellular to periplasm, no gene assigned.
- Urea [periplasm] ⇌ Urea [cytosol]. Urea Transport via Facilitate Diffusion, periplasmatic, no gene assigned.
- L-valine [extracellular space] ⇌ L-valine [periplasm]. L-valine diffusion extracellular to periplasm, no gene assigned.
- ATP [cytosol] + H2O [cytosol] + L-valine [periplasm] → ADP [cytosol] + H+ [cytosol] + phosphate [cytosol] + L-valine [cytosol]. L-valine transport via ABC system, periplasmatic, no gene assigned.
- H+ [periplasm] + L-valine [periplasm] ⇌ H+ [cytosol] + L-valine [cytosol]. L-valine reversible transport via proton symport, periplasmatic, no gene assigned.
- Xanthine [extracellular space] ⇌ Xanthine [periplasm]. Xanthine diffusion extracellular to periplasm, no gene assigned.
- H+ [periplasm] + Xanthine [periplasm] → H+ [cytosol] + Xanthine [cytosol]. xanthine transport in via proton symport, periplasmatic, no gene assigned.
- aldehydo-D-xylose [extracellular space] ⇌ aldehydo-D-xylose [periplasm]. aldehydo-D-xylose diffusion extracellular to periplasm, no gene assigned.
- ATP [cytosol] + H2O [cytosol] + aldehydo-D-xylose [periplasm] → ADP [cytosol] + H+ [cytosol] + phosphate [cytosol] + aldehydo-D-xylose [cytosol]. D-xylose transport via ABC system, periplasmatic, no gene assigned.
- aldehydo-D-xylose [periplasm] ⇌ aldehydo-D-xylose [cytosol]. D-Xylose Reversible Transport, periplasmatic, no gene assigned.